Cysteine and methionine metabolism in Clostridiales bacterium CIM:MAG 1534 (metagenomic species pangenome msp_1382)
Subsystem of Gut microbiome atlas model msp_1382, a genome-scale metabolic model of Clostridiales bacterium CIM:MAG 1534 (metagenomic species pangenome msp_1382). It holds 26 reactions.
The model file names no subsystems; reactions are grouped by the subsystem or pathway that their identifiers have in BiGG, VMH, KEGG or MetaCyc, so a group may be only a fragment of its pathway.

1. serine O-acetyltransferase (rxn00423), EC 2.3.1.30
   Acetyl-CoA + L-Serine => CoA + O-Acetyl-L-serine  (cytosol)

2. O3-Acetyl-L-serine acetate-lyase (adding hydrogen sulfide) (rxn00649), EC 2.5.1.47, 2.5.1.65, 4.2.99.8
   H2S + O-Acetyl-L-serine => Acetate + H+ + L-Cysteine  (cytosol)

3. O-Acetyl-L-homoserine succinate-lyase (adding cysteine) (rxn02302), EC 2.5.1.49, 4.2.99.9
   L-Cysteine + O-Acetyl-L-homoserine <=> Acetate + Cystathionine  (cytosol)

4. L-Cysteine L-homocysteine-lyase (deaminating) (rxn00566), EC 4.1.99.1, 4.4.1.1, 4.4.1.8
   H2O + L-Cysteine => NH3 + Pyruvate + H2S  (cytosol)

5. L-Cystine Lysteine-lyase (deaminating) (rxn01735), EC 4.4.1.1, 4.4.1.8
   H2O + L-Cystine <=> NH3 + Pyruvate + Thiocysteine  (cytosol)

6. O-Acetyl-L-homoserine acetate-lyase (adding methanethiol) (rxn00952), EC 2.5.1.49, 4.2.99.8, 4.2.99.10
   H2S + O-Acetyl-L-homoserine => Acetate + H+ + Homocysteine  (cytosol)

7. S-Adenosyl-L-homocysteine hydrolase (rxn00141), EC 3.3.1.1
   Adenosine + Homocysteine => H2O + S-Adenosyl-homocysteine  (cytosol)

8. S-Adenosyl-L-homocysteine homocysteinylribohydrolase (rxn00143), EC 3.2.2.9
   H2O + S-Adenosyl-homocysteine <=> Adenine + S-Ribosylhomocysteine  (cytosol)

9. 5'-Methylthioadenosine:orthophosphate (rxn01022), EC 2.4.2.28
   Phosphate + H+ + 5-Methylthioadenosine <=> Adenine + methylthioribose-1-phosphate  (cytosol)

10. 5-Methylthio-5-deoxy-D-ribose-1-phosphate ketol-isomerase (rxn03057), EC 5.3.1.23
   methylthioribose-1-phosphate <=> methylthioribulose-1-phosphate  (cytosol)

11. S-Methyl-5-thio-D-ribulose-1-phosphate hydro-lyase (rxn05104), EC 4.2.1.109
   methylthioribulose-1-phosphate => H2O + 2,3-diketo5-methylthio-1-phosphopentane  (cytosol)

12. 2,3-diketo-5-methylthiopentyl-1-phosphate enolase (rxn05105), EC 3.1.3.77
   2,3-diketo5-methylthio-1-phosphopentane <=> H+ + 2-Hydroxy-3-keto-5-methylthiopentenyl-1-phosphate  (cytosol)

13. 2-hydroxy-3-keto-5-methylthiopentenyl-1-phosphate phophatase (rxn05106), EC 3.1.3.77
   H2O + 2-Hydroxy-3-keto-5-methylthiopentenyl-1-phosphate => Phosphate + H+ + 1,2-dihydroxy-3-keto-5-methylthiopentene  (cytosol)

14. 1,2-dihydroxy-5-(methylthio)pent-1-en-3-one:oxygen oxidoreductase (rxn05092), EC 1.13.11.54
   O2 + 1,2-dihydroxy-3-keto-5-methylthiopentene => Formate + H+ + 4-methylthio 2-oxobutyrate  (cytosol)

15. 2-keto-4-methylthiobutyrate transamination (rxn05108), EC 2.6.1.5, 2.6.1.57
   L-Glutamate + 4-methylthio 2-oxobutyrate <=> 2-Oxoglutarate + L-Methionine  (cytosol)

16. ATP:L-methione S-adenosyltransferase (rxn00126), EC 2.5.1.6
   H2O + ATP + L-Methionine <=> Phosphate + PPi + S-Adenosyl-L-methionine  (cytosol)

17. S-Adenosyl-L-methionine carboxy-lyase (rxn00127), EC 4.1.1.50
   S-Adenosyl-L-methionine + H+ => CO2 + S-Adenosylmethioninamine  (cytosol)

18. S-Adenosylmethioninamine:putrescine 3-aminopropyltransferase (rxn01406), EC 2.5.1.16
   Putrescine + S-Adenosylmethioninamine => H+ + 5-Methylthioadenosine + Spermidine  (cytosol)

19. S-Adenosylmethioninamine:putrescine 3-aminopropyltransferase (rxn02061), EC 2.5.1.16, 2.5.1.22
   Spermidine + S-Adenosylmethioninamine => H+ + 5-Methylthioadenosine + Spermine  (cytosol)

20. O-Succinyl-L-homoserine succinate-lyase (adding cysteine) (rxn05957), EC 2.5.1.48, 4.2.99.9, 2.5.1.-
   H2S + O-Succinyl-L-homoserine => Succinate + H+ + Homocysteine  (cytosol)

21. L-Serine hydro-lyase (deaminating) (rxn00426), EC 4.3.1.17
   L-Serine <=> H2O + Dehydroalanine  (cytosol)

22. Acetyl-CoA:L-homoserine O-acetyltransferase (rxn01303), EC 2.3.1.31
   Acetyl-CoA + L-Homoserine => CoA + O-Acetyl-L-homoserine  (cytosol)

23. O-Acetyl-L-homoserine acetate-lyase (adding methanethiol) (rxn06078), EC 2.5.1.49
   H2S2O3 + O-Acetyl-L-homoserine + trdrd => Acetate + Sulfite + Homocysteine + trdox  (cytosol)

24. Succinyl-CoA:L-homoserine O-succinyltransferase (rxn01304), EC 2.3.1.46
   Succinyl-CoA + L-Homoserine => CoA + O-Succinyl-L-homoserine  (cytosol)

25. O-Succinyl-L-homoserine succinate-lyase (adding cysteine) (rxn00740), EC 2.5.1.48, 4.2.99.9
   H2O + O-Succinyl-L-homoserine => NH3 + Succinate + H+ + 2-Oxobutyrate  (cytosol)

26. (R)-2-hydroxyacid:NAD+ oxidoreductase (rxn04934), EC 1.1.1.272
   NADH + H+ + 3-Sulfopyruvate => NAD + (2R)-3-Sulfolactate  (cytosol)